Polyprenyl Metabolism in an organism or community that the file does not name
Subsystem of SRR9222496.asm1 (Gibbons-Lab/2021_microbiome_course_data), a genome-scale metabolic model of an organism or community that the file does not name. It holds 6 reactions and 2 genes.
The model file names no subsystems; reactions are grouped by the subsystem or pathway that their identifiers have in BiGG, VMH, KEGG or MetaCyc, so a group may be only a fragment of its pathway.

1. HMEDS
   2-C-methyl-D-erythritol 2,4-cyclodiphosphate + 2 Reduced ferredoxin => 2 Oxidized ferredoxin + H2O + Hmbpp c  (cytosol)
   Genes: k141_173_48

2. HMEDR
   2 H+ + Hmbpp c + NADH => H2O + Isopentenyl diphosphate + NAD+  (cytosol)

3. Decaprenyl synthase (DPPS), EC 2.5.1.91
   Farnesyl diphosphate + 7 Isopentenyl diphosphate => All trans Decaprenyl diphosphate + 7 Diphosphate  (cytosol)
   Genes: k141_173_44

4. Undecaprenyl-diphosphate synthase (UDPDPS)
   All trans Decaprenyl diphosphate + Isopentenyl diphosphate + H+ => Diphosphate + Undecaprenyl diphosphate  (cytosol)
   Genes: k141_173_44

5. IPDPUDCT
   Geranylgeranyl diphosphate + 7 Isopentenyl diphosphate + H+ => 7 Diphosphate + Undecaprenyl diphosphate  (cytosol)
   Genes: k141_173_44

6. 2C-methyl-D-erythritol 2,4 cyclodiphosphate dehydratase (MECDPDH)
   2-C-methyl-D-erythritol 2,4-cyclodiphosphate + H+ => 1-hydroxy-2-methyl-2-(E)-butenyl 4-diphosphate + H2O  (cytosol)
   Genes: k141_173_48